A KEGG organism pathway
Organism: Thermococcus sp. 4557 (Prokaryotes > Archaea > Methanobacteriota > Thermococcus)
Genes are placed on KEGG's reference pathway by orthology. The organism may not use every step.

Reactions:
Hydrogenobyrinate a,c diamide => Cob(II)yrinate a,c diamide. Hydrogenobyrinate a,c diamide + Cobalt ion + ATP + H2O <=> Cob(II)yrinate a,c diamide + Orthophosphate + ADP + H+ (R05227, EC 6.6.1.2). Catalysed by cobaltochelatase CobN: GQS_05885.
L-Glutamate => L-Glutamyl-tRNA(Glu). tRNA(Glu) + L-Glutamate + ATP <=> L-Glutamyl-tRNA(Glu) + Diphosphate + AMP (R05578, EC 6.1.1.17). Catalysed by glutamyl-tRNA synthetase: gltX (GQS_03795).
Cob(II)yrinate a,c diamide => Adenosyl cobyrinate a,c diamide. 2 ATP + 2 Cob(II)yrinate a,c diamide + [Reduced NADPH---hemoprotein reductase] <=> 2 Triphosphate + 2 Adenosyl cobyrinate a,c diamide + [Oxidized NADPH---hemoprotein reductase] (R12184, EC 2.5.1.17). Catalysed by cob(I)alamin adenosyltransferase: GQS_01820; cob(I)alamin adenosyltransferase: GQS_07795.
Adenosyl cobyrinate hexaamide => Adenosyl cobinamide. ATP + Adenosyl cobyrinate hexaamide + (R)-1-Aminopropan-2-ol <=> ADP + Orthophosphate + Adenosyl cobinamide (R07302, EC 6.3.1.10). Catalysed by adenosylcobinamide-phosphate synthase: cobD (GQS_01535).
Adenosyl cobyrinate hexaamide => Adenosyl cobinamide phosphate. Adenosyl cobyrinate hexaamide + D-1-Aminopropan-2-ol O-phosphate + ATP <=> Adenosyl cobinamide phosphate + ADP + Orthophosphate (R06529, EC 6.3.1.10). Catalysed by adenosylcobinamide-phosphate synthase: cobD.
Adenosyl cobinamide phosphate => Adenosine-GDP-cobinamide. Adenosyl cobinamide phosphate + GTP <=> Adenosine-GDP-cobinamide + Diphosphate (R05222, EC 2.7.7.62). Catalysed by adenosylcobinamide-phosphate guanylyltransferase: GQS_01515.
Adenosine-GDP-cobinamide + alpha-Ribazole => Cobamide coenzyme. Cobamide coenzyme + GMP <=> Adenosine-GDP-cobinamide + alpha-Ribazole (R05223, EC 2.7.8.26). Catalysed by adenosylcobinamide-GDP ribazoletransferase: cobS (GQS_01520).
12,18-Didecarboxysiroheme <=> Fe-coproporphyrin III (R12001). Catalysed by Fe-coproporphyrin III synthase: GQS_04205.
Cob(I)yrinate a,c diamide => Adenosyl cobyrinate a,c diamide. Cob(I)yrinate a,c diamide + ATP <=> Adenosyl cobyrinate a,c diamide + Triphosphate (R05220, EC 2.5.1.17). Catalysed by cob(I)alamin adenosyltransferase: GQS_01820; cob(I)alamin adenosyltransferase: GQS_07795.
Protoporphyrin => Magnesium protoporphyrin. ATP + Protoporphyrin + Magnesium cation + H2O <=> ADP + Orthophosphate + Magnesium protoporphyrin + 2 H+ (R03877, EC 6.6.1.1). Catalysed by magnesium chelatase subunit D: GQS_05880.
Adenosyl cobinamide => Adenosyl cobyrinate hexaamide. Adenosyl cobyrinate hexaamide + (R)-1-Aminopropan-2-ol <=> Adenosyl cobinamide + H2O (R05226, EC 3.5.1.90). Catalysed by adenosylcobinamide hydrolase: GQS_01490.
Cob(I)alamin => Cobamide coenzyme. ATP + Cob(I)alamin <=> Triphosphate + Cobamide coenzyme (R01492, EC 2.5.1.17). Catalysed by cob(I)alamin adenosyltransferase: GQS_01820; cob(I)alamin adenosyltransferase: GQS_07795.
Cobinamide => Adenosyl cobinamide. ATP + Cobinamide <=> Triphosphate + Adenosyl cobinamide (R07268, EC 2.5.1.17). Catalysed by cob(I)alamin adenosyltransferase: GQS_01820; cob(I)alamin adenosyltransferase: GQS_07795.

Other genes on the map:
[EC:6.6.1.1]

Name of this pathway: Porphyrin metabolism - Thermococcus sp. 4557
KEGG pathway the00860
Class: Metabolism > Metabolism of cofactors and vitamins

Porphyrins are a group of chemical compounds with the backbone ring structure consisting of four linked pyrrole units. Metal complexes of porphyrins, as well as those of corrinoids with the one-carbon shorter ring structure, play important biological roles. They include iron-containing heme, magnesium-containing chlorophyll, nickel-containing coenzyme F430 and cobalt-containing cobamide (such as vitamin B12 coenzyme) as shown in this map.
